DNA replication - Vibrio sp. J383
KEGG pathway viz03030
Organism: Vibrio sp. J383 (Prokaryotes > Bacteria > other Gammaproteobacteria > Vibrio)
Genes are placed on KEGG's reference pathway by orthology. The organism may not use every step.
Only part of this genome's gene assignments is listed here.
Class: Genetic Information Processing > Replication and repair

[Genes]
- ligA (M4S28_13290): DNA ligase (NAD+) [K01972; EC 6.5.1.2]
- dnaG (M4S28_03270): DNA primase [K02316; EC 2.7.7.101]
- polA (M4S28_01810): DNA polymerase I [K02335; EC 2.7.7.7]
- dnaE (M4S28_13530): DNA polymerase III subunit alpha [K02337; EC 2.7.7.7]
- dnaN (M4S28_01365): DNA polymerase III subunit beta [K02338; EC 2.7.7.7]
- dnaX (M4S28_12800): DNA polymerase III subunit gamma/tau [K02343; EC 2.7.7.7]
- rnhB (M4S28_13535): ribonuclease HII [K03470; EC 3.1.26.4]
